Diaphorobacter-nitroreducens (paromita98/RECONSTRUCTION-OF-GENOME-SCALE-METABOLIC-MODEL): nitric oxide biosynthesis I (plants)
Organism: Diaphorobacter nitroreducens
4 reactions.

1. L-Arginine,NADPH:oxygen oxidoreductase (nitric-oxide-forming), EC 1.14.13.39
   3 O2 + NADPH + 2 L-Arginine → 2 H2O + H+ + NADP + 2 Citrulline + 2 NO  (cytosol)

2. L-Arginine,NADPH:oxygen oxidoreductase (N-(omega)-hydroxyarginine-forming), EC 1.14.13.39
   H+ + O2 + NADPH + L-Arginine → H2O + NADP + N-(omega)-Hydroxyarginine  (cytosol)

3. N-(omega)-Hydroxyarginine,NADPH:oxygen oxidoreductase, EC 1.14.13.39
   2 O2 + NADPH + 2 N-(omega)-Hydroxyarginine → 2 H2O + H+ + NADP + 2 Citrulline + 2 NO  (cytosol)

4. L-Arginine,NADPH:oxygen oxidoreductase (nitric-oxide-forming), EC 1.14.13.39
   H+ + 4 O2 + 3 NADPH + 2 L-Arginine → 4 H2O + 3 NADP + 2 Citrulline + 2 NO  (cytosol)